Path2Models BMID000000140386: Chloroalkane and chloroalkene degradation
Organism: Deinococcus deserti (strain VCD115 / DSM 17065 / LMG 22923)
11 reactions and 6 genes.
The model assigns no subsystems; reactions are grouped by the KEGG pathway of their KEGG reaction, so a group may be only a fragment of its pathway. Arrows are two-way because the pipeline did not curate directions.

reaction | equation | compartment | EC | gene rule | PMID
trans-1,3-Dichloropropene chlorohydrolase | H2O + (E)-1,3-dichloropropene <=> H(+) + Cl(-) + 3-chloroprop-2-en-1-ol | intracellular | 3.8.1.5 | Deide_15500 | -
trans-3-Chloro-2-propene-1-ol:NAD+ oxidoreductase | H(+) + NADH(2-) + trans-3-Chloroallyl aldehyde <=> 3-chloroprop-2-en-1-ol + NAD(+) | intracellular | 1.1.1.1 | Deide_03550 | -
cis-3-chloro-2-propene-1-ol:NAD+ oxidoreductase | H(+) + NADH(2-) + cis-3-Chloroallyl aldehyde <=> cis-3-chloroprop-2-en-1-ol + NAD(+) | intracellular | 1.1.1.1 | Deide_03550 | -
cis-1,3-Dichloropropene chlorohydrolase | H2O + (Z)-1,3-dichloropropene <=> H(+) + Cl(-) + cis-3-chloroprop-2-en-1-ol | intracellular | 3.8.1.5 | Deide_15500 | -
1,2-Dichloroethane halidohydrolase | H2O + 1,2-dichloroethane <=> H(+) + 2-chloroethanol + Cl(-) | intracellular | 3.8.1.5 | Deide_15500 or MetaCyc_GHOM_1767_MONOMER | -
toluene dioxygenase | 4 H(+) + 3 Cl(-) + glyoxylate + NAD(+) <=> H(+) + NADH(2-) + trichloroethene + H2O + dioxygen | intracellular | 1.14.12.11 | Deide_16700 | -
toluene dioxygenase | 5 H(+) + 2 formate + 3 Cl(-) + NAD(+) <=> H(+) + NADH(2-) + trichloroethene + 2 H2O + dioxygen | intracellular | 1.14.12.11 | Deide_16700 | -
Chloroacetaldehyde:NAD+ oxidoreductase | 2 H(+) + NADH(2-) + chloroacetate <=> chloroacetaldehyde + H2O + NAD(+) | intracellular | 1.2.1.-, 1.2.1.3 | Deide_21140 or Deide_2p00500 | -
Chloroacetic acid halidohydrolase | H(+) + glycolate + Cl(-) <=> chloroacetate + H2O | intracellular | 3.8.1.10, 3.8.1.2, 3.8.1.3, 3.8.1.9 | - | -
R05237 | H2O + trans-3-Chloroallyl aldehyde <=> 2 H(+) + 3-chloroacrylate | intracellular | 1.2.1.3 | Deide_21140 or Deide_2p00500 | -
R05238 | H2O + cis-3-Chloroallyl aldehyde <=> 2 H(+) + cis-3-Chloroacrylic acid | intracellular | 1.2.1.3 | Deide_21140 or Deide_2p00500 | -